Sulfur metabolism in Streptomyces albidoflavus
Subsystem of 1886.0 (lanl/friendlyNets), a genome-scale metabolic model of Streptomyces albidoflavus. It holds 4 reactions and 8 genes.
The model file names no subsystems; reactions are grouped by the subsystem or pathway that their identifiers have in BiGG, VMH, KEGG or MetaCyc, so a group may be only a fragment of its pathway.

1. thiosulfate:cyanide sulfurtranserase, EC 2.8.1.1
   HCN + H2S2O3 ⇌ Thiocyanate + H+ + Sulfite  (cytosol)
   Genes: QXQ25578.1 or QXQ27652.1

2. adenosine 3',5'-bisphosphate,sulfite:oxidized-thioredoxin oxidoreductase (3'-phosphoadenosine-5'-phosphosulfate -forming), EC 1.8.4.8
   3-phosphoadenylylsulfate + trdrd → Adenosine 3-5-bisphosphate + H+ + Sulfite + trdox  (cytosol)
   Genes: QXQ28886.1 or QXQ23427.1 or QXQ28487.1 or QXQ27942.1

3. FMNH2-dependent monooxygenase (methanesulfonate), EC 1.14.14.34
   methanesulfonate + O2 + FMNH2 → H2O + FMN + Formaldehyde + H+ + Sulfite  (cytosol)
   Genes: QXQ28410.1 or QXQ28578.1

4. hydrogen-sulfide:flavocytochrome c oxidoreductase, EC 1.8.2.3
   2 Cytochrome c3+ + H2S → S + H+ + 2 Cytochrome c2+  (cytosol)